Ubiquinone and other terpenoid-quinone biosynthesis in Latilactobacillus sakei
Subsystem of Lactobacillus sakei strain RI-493 (Tjmoutinho/Lactobacillus), a genome-scale metabolic model of Latilactobacillus sakei. It holds 7 reactions and 1 gene.
The model file names no subsystems; reactions are grouped by the subsystem or pathway that their identifiers have in BiGG, VMH, KEGG or MetaCyc, so a group may be only a fragment of its pathway.

1. L-Tyrosine:2-oxoglutarate aminotransferase (rxn00527_c), EC 2.6.1.1, 2.6.1.5, 2.6.1.57
   2-Oxoglutarate + L-Tyrosine ⇌ L-Glutamate + p-hydroxyphenylpyruvate  (cytosol)
   Genes: 1599__SBML_DOTASBML_DOT__peg_._1186

2. rxn03397_c, EC 2.1.1.201
   S-Adenosyl-L-methionine + 2-Octaprenyl-6-methoxy-1,4-benzoquinone → S-Adenosyl-homocysteine + H+ + 2-Octaprenyl-3-methyl-6-methoxy-1,4-benzoquinone  (cytosol)

3. 2-Octaprenyl-3-methyl-6-methoxy-1,4-benzoquinone ,NADPH2:oxygen oxidoreductase (rxn04139_c), EC 1.14.13.-
   NADPH + O2 + H+ + 2-Octaprenyl-3-methyl-6-methoxy-1,4-benzoquinone → H2O + NADP + 2-Octaprenyl-3-methyl-5-hydroxy-6-methoxy-1,4-benzoquinone  (cytosol)

4. 3-demethylubiquinone-9 3-o-methyltransferase (rxn11946_c), EC 2.1.1.64
   S-Adenosyl-L-methionine + 2-Octaprenyl-3-methyl-5-hydroxy-6-methoxy-1,4-benzoquinone → S-Adenosyl-homocysteine + H+ + Ubiquinone-8  (cytosol)

5. all-trans-octaprenyl-diphosphate:4-hydroxybenzoate 3-octaprenyltransferase (rxn03893_c), EC 2.5.1.-, 2.5.1.39
   4-Hydroxybenzoate + Farnesylfarnesylgeraniol → PPi + H+ + 3-Octaprenyl-4-hydroxybenzoate  (cytosol)

6. 3-octaprenyl-4-hydroxybenzoate carboxy-lyase (rxn03393_c), EC 4.1.1.-
   H+ + 3-Octaprenyl-4-hydroxybenzoate → CO2 + 2-Octaprenylphenol  (cytosol)

7. S-adenosyl-L-methionine:3-(all-trans-octaprenyl)benzene-1,2-diol 2-O-methyltransferase (rxn03395_c), EC 2.1.1.222
   S-Adenosyl-L-methionine + 2-Octaprenyl-6-hydroxyphenol → S-Adenosyl-homocysteine + H+ + 2-Octaprenyl-6-methoxyphenol  (cytosol)